AGORA2 Blautia torques ERR1022291: Nucleotide salvage pathway
Organism: Blautia torques ERR1022291
3 reactions and 3 genes.

- Guanine + 5-Phospho-alpha-D-ribose 1-diphosphate => GMP + Diphosphate in the cytosol. Guanine Phosphoribosyltransferase (EC 2.4.2.22, 2.4.2.7, 2.4.2.8), encoded by ERR1022291.contigs.RAST.CDS.3070 or ERR1022291.contigs.RAST.CDS.1598.
- Hypoxanthine + 5-Phospho-alpha-D-ribose 1-diphosphate => IMP + Diphosphate in the cytosol. Hypoxanthine Phosphoribosyltransferase (Hypoxanthine) (EC 2.4.2.8), encoded by ERR1022291.contigs.RAST.CDS.3070 or ERR1022291.contigs.RAST.CDS.1598.
- 5-Phospho-alpha-D-ribose 1-diphosphate + uracil => Diphosphate + UMP in the cytosol. uracil phosphoribosyltransferase (EC 2.4.2.9), encoded by ERR1022291.contigs.RAST.CDS.1367 and unknown gene.